Peptide metabolism in Acinetobacter radioresistens SK82
Subsystem of AGORA2 Acinetobacter radioresistens SK82, a genome-scale metabolic model of Acinetobacter radioresistens SK82, version 2.01. It holds 18 reactions and 5 genes.

- L-alanyl-L-aspartate + H2O <-> L-alanine + L-aspartate in the cytosol. Hydrolysis of L-alanyl-L-aspartate (EC 3.4.11.23), encoded by (WP_005014658.1 or ACIRA0001_RS14900 or ACIRA0001_RS11850) or ACIRA0001_RS14360 or ACIRA0001_RS06205. MetaNetX MNXR63966.
- L-alanyl-L-glutamine + H2O <-> L-alanine + L-glutamine in the cytosol. Hydrolysis of L-alanyl-L-glutamine (EC 3.4.11.23), encoded by (ACIRA0001_RS11850 or WP_005014658.1 or ACIRA0001_RS14900) or ACIRA0001_RS14360 or ACIRA0001_RS06205. MetaNetX MNXR63967.
- L-alanyl-L-glutamate + H2O <-> L-alanine + L-glutamate in the cytosol. Hydrolysis of L-alanyl-L-glutamate (EC 3.4.11.23), encoded by (WP_005014658.1 or ACIRA0001_RS14900 or ACIRA0001_RS11850) or ACIRA0001_RS14360 or ACIRA0001_RS06205. MetaNetX MNXR46338.
- L-alanylglycine + H2O <-> L-alanine + Glycine in the cytosol. Hydrolysis of L-alanylglycine (EC 3.4.11.23), encoded by (ACIRA0001_RS14900 or WP_005014658.1 or ACIRA0001_RS11850) or ACIRA0001_RS14360 or ACIRA0001_RS06205. MetaNetX MNXR63968.
- L-alanyl-L-histidine + H2O <-> L-alanine + L-histidine in the cytosol. Hydrolysis of L-alanyl-L-histidine (EC 3.4.11.23), encoded by (ACIRA0001_RS11850 or ACIRA0001_RS14900 or WP_005014658.1) or ACIRA0001_RS14360 or ACIRA0001_RS06205. MetaNetX MNXR63969.
- L-alanyl-L-leucine + H2O <-> L-alanine + L-leucine in the cytosol. Hydrolysis of L-alanyl-L-leucine (EC 3.4.11.23), encoded by (ACIRA0001_RS11850 or WP_005014658.1 or ACIRA0001_RS14900) or ACIRA0001_RS14360 or ACIRA0001_RS06205. MetaNetX MNXR14387.
- L-alanyl-L-threonine + H2O <-> L-alanine + L-threonine in the cytosol. Hydrolysis of L-alanyl-L-threonine (EC 3.4.11.23), encoded by (WP_005014658.1 or ACIRA0001_RS14900 or ACIRA0001_RS11850) or ACIRA0001_RS14360 or ACIRA0001_RS06205. MetaNetX MNXR80879.
- H2O + L-methionyl-L-alanine <-> L-alanine + L-methionine in the cytosol. Hydrolysis of L-methionyl-L-alanine (EC 3.4.11.23), encoded by (ACIRA0001_RS11850 or ACIRA0001_RS14900 or WP_005014658.1) or ACIRA0001_RS14360 or ACIRA0001_RS06205. MetaNetX MNXR80876.
- Glycyl-L-methionine + H2O <-> Glycine + L-methionine in the cytosol. Hydrolysis of Glycyl-L-methionine (EC 3.4.11.23), encoded by (ACIRA0001_RS11850 or ACIRA0001_RS14900 or WP_005014658.1) or ACIRA0001_RS14360 or ACIRA0001_RS06205. MetaNetX MNXR63965.
- Glycyl-L-asparagine + H2O <-> L-asparagine + Glycine in the cytosol. Hydrolysis of Glycyl-L-asparagine (EC 3.4.11.23), encoded by (ACIRA0001_RS11850 or WP_005014658.1 or ACIRA0001_RS14900) or ACIRA0001_RS14360 or ACIRA0001_RS06205. MetaNetX MNXR63971.
- Glycyl-L-aspartate + H2O <-> L-aspartate + Glycine in the cytosol. Hydrolysis of Glycyl-L-aspartate (EC 3.4.11.23), encoded by (WP_005014658.1 or ACIRA0001_RS14900 or ACIRA0001_RS11850) or ACIRA0001_RS14360 or ACIRA0001_RS06205. MetaNetX MNXR63975.
- Glycyl-L-glutamine + H2O <-> L-glutamine + Glycine in the cytosol. Hydrolysis of Glycyl-L-glutamine (EC 3.4.11.23), encoded by (ACIRA0001_RS14900 or WP_005014658.1 or ACIRA0001_RS11850) or ACIRA0001_RS14360 or ACIRA0001_RS06205. MetaNetX MNXR63972.
- Glycyl-L-glutamate + H2O <-> L-glutamate + Glycine in the cytosol. Hydrolysis of Glycyl-L-glutamate (EC 3.4.11.23), encoded by (ACIRA0001_RS14900 or WP_005014658.1 or ACIRA0001_RS11850) or ACIRA0001_RS14360 or ACIRA0001_RS06205. MetaNetX MNXR63973.
- Glycylleucine + H2O <-> Glycine + L-leucine in the cytosol. Hydrolysis of Glycylleucine (EC 3.4.11.2), encoded by (ACIRA0001_RS11850 or ACIRA0001_RS14900 or WP_005014658.1) or ACIRA0001_RS14360 or ACIRA0001_RS06205. MetaNetX MNXR100349.
- Glycylphenylalanine + H2O <-> Glycine + L-phenylalanine in the cytosol. Hydrolysis of Glycylphenylalanine (EC 3.4.11.2), encoded by (ACIRA0001_RS11850 or WP_005014658.1 or ACIRA0001_RS14900) or ACIRA0001_RS14360 or ACIRA0001_RS06205. MetaNetX MNXR100357.
- Glycylproline + H2O <-> Glycine + L-proline in the cytosol. Hydrolysis of Prolylglycine (EC 3.4.13.18), encoded by (WP_005014658.1 or ACIRA0001_RS14900 or ACIRA0001_RS11850) or ACIRA0001_RS14360 or ACIRA0001_RS06205. MetaNetX MNXR100360.
- Glycyl-L-tyrosine + H2O <-> Glycine + L-tyrosine in the cytosol. Hydrolysis of Glycyl-L-tyrosine (EC 3.4.11.23), encoded by (ACIRA0001_RS14900 or WP_005014658.1 or ACIRA0001_RS11850) or ACIRA0001_RS14360 or ACIRA0001_RS06205. MetaNetX MNXR29607.
- Gly-Cys + H2O -> L-cysteine + Glycine in the cytosol. Gly-Cys aminopeptidase, encoded by (ACIRA0001_RS11850 or WP_005014658.1 or ACIRA0001_RS14900) or ACIRA0001_RS14360 or ACIRA0001_RS06205. MetaNetX MNXR29604.